Pathway: Nucleocytoplasmic transport - Salinarchaeum sp. IM2453
KEGG pathway saim03013
Organism: Salinarchaeum sp. IM2453 (Prokaryotes > Archaea > Methanobacteriota > Salinarchaeum)
Projected from a reference pathway through KEGG orthologs, so not all of it need apply to this organism.
Class: Genetic Information Processing > Translation

Genes:
* tuf (K0C01_01075): translation elongation factor EF-1 subunit alpha [K03231]
* K0C01_06100: GTP-binding protein [K03231]
* K0C01_04645: hypothetical protein [K07562]
